Membrane bioenergetics in an organism or community that the file does not name
Subsystem of SRR9222477.asm1 (Gibbons-Lab/2021_microbiome_course_data), a genome-scale metabolic model of an organism or community that the file does not name. It holds 4 reactions and 5 genes.
The model file names no subsystems; reactions are grouped by the subsystem or pathway that their identifiers have in BiGG, VMH, KEGG or MetaCyc, so a group may be only a fragment of its pathway.

1. FMN reductase  NADPH dependent (FMNRy)
   FMN C17H19N4O9P + H+ + NADPH -> Flavin mononucleotide reduced C17H21N4O9P + NADP+  (cytosol)
   Genes: k141_188_48

2. Menaquinol oxidase  71 protons (CYTB_B2)
   2 H+ [cytosol] + Menaquinol 7 [cytosol] + 0.5 O2 [cytosol] -> H2O [cytosol] + 2 H+ [extracellular space] + Menaquinone 7 [cytosol]
   Genes: k141_53_45 or (k141_126_5 and k141_53_45)

3. NADH dehydrogenase  Menaquinone 7  no proton (NADH4)
   H+ + Menaquinone 7 + NADH -> Menaquinol 7 + NAD+  (cytosol)
   Genes: k141_117_32

4. Nitrate reductase (NTR3B)
   2 H+ [cytosol] + Menaquinol 7 [cytosol] + Nitrate [cytosol] -> H2O [cytosol] + 2 H+ [extracellular space] + Menaquinone 7 [cytosol] + Nitrite [cytosol]
   Genes: k141_134_27